Biosynthesis of amino acids - Salinicoccus bachuensis
KEGG pathway sbah01230
Organism: Salinicoccus bachuensis (Prokaryotes > Bacteria > Bacilli > Salinicoccus)
Derived from the reference map by orthology, which does not show that the pathway is active here.
Only part of this genome's gene assignments is listed here.
Class: Pathway map

## Valine/isoleucine biosynthesis, pyruvate => valine / 2-oxobutanoate => isoleucine (module M00019, complete in this genome)
1. Pyruvate => (S)-2-Acetolactate. (S)-2-Acetolactate + CO2 <=> 2 Pyruvate (R00226, EC 2.2.1.6). Catalysed by acetolactate synthase I/II/III large subunit: ilvB (RQP18_04505); acetolactate synthase I/III small subunit: ilvN (RQP18_04510).
2. (S)-2-Acetolactate <=> 3-Hydroxy-3-methyl-2-oxobutanoic acid (R05071, EC 1.1.1.86). Catalysed by ketol-acid reductoisomerase: ilvC (RQP18_04515).
3. 3-Hydroxy-3-methyl-2-oxobutanoic acid => (R)-2,3-Dihydroxy-3-methylbutanoate. (R)-2,3-Dihydroxy-3-methylbutanoate + NADP+ <=> 3-Hydroxy-3-methyl-2-oxobutanoic acid + NADPH + H+ (R04440, EC 1.1.1.86). Catalysed by ketol-acid reductoisomerase: ilvC.
Alternative to steps 2-3: (S)-2-Acetolactate => (R)-2,3-Dihydroxy-3-methylbutanoate. (R)-2,3-Dihydroxy-3-methylbutanoate + NADP+ <=> (S)-2-Acetolactate + NADPH + H+ (R04439, EC 1.1.1.86). Catalysed by ketol-acid reductoisomerase: ilvC.
4. (R)-2,3-Dihydroxy-3-methylbutanoate => 3-Methyl-2-oxobutanoic acid. (R)-2,3-Dihydroxy-3-methylbutanoate <=> 3-Methyl-2-oxobutanoic acid + H2O (R04441, EC 4.2.1.9). Catalysed by dihydroxy-acid dehydratase: ilvD (RQP18_04500).
5. 3-Methyl-2-oxobutanoic acid <=> L-Valine. Reaction R01214.
6. New starting compound: 2-Oxobutanoate => (S)-2-Aceto-2-hydroxybutanoate. Pyruvate + 2-Oxobutanoate <=> (S)-2-Aceto-2-hydroxybutanoate + CO2 (R08648, EC 2.2.1.6). Catalysed by acetolactate synthase I/II/III large subunit: ilvB; acetolactate synthase I/III small subunit: ilvN.
7. (S)-2-Aceto-2-hydroxybutanoate <=> (R)-3-Hydroxy-3-methyl-2-oxopentanoate (R05069, EC 1.1.1.86). Catalysed by ketol-acid reductoisomerase: ilvC.
8. (R)-3-Hydroxy-3-methyl-2-oxopentanoate => (R)-2,3-Dihydroxy-3-methylpentanoate. (R)-2,3-Dihydroxy-3-methylpentanoate + NADP+ <=> (R)-3-Hydroxy-3-methyl-2-oxopentanoate + NADPH + H+ (R05068, EC 1.1.1.86). Catalysed by ketol-acid reductoisomerase: ilvC.
9. (R)-2,3-Dihydroxy-3-methylpentanoate => (S)-3-Methyl-2-oxopentanoic acid. (R)-2,3-Dihydroxy-3-methylpentanoate <=> (S)-3-Methyl-2-oxopentanoic acid + H2O (R05070, EC 4.2.1.9). Catalysed by dihydroxy-acid dehydratase: ilvD.
10. (S)-3-Methyl-2-oxopentanoic acid <=> L-Isoleucine. Reaction R02199.

## Shikimate pathway, phosphoenolpyruvate + erythrose-4P => chorismate (module M00022, complete in this genome)
1. Phosphoenolpyruvate + D-Erythrose 4-phosphate => 2-Dehydro-3-deoxy-D-arabino-heptonate 7-phosphate. Phosphoenolpyruvate + D-Erythrose 4-phosphate + H2O <=> 2-Dehydro-3-deoxy-D-arabino-heptonate 7-phosphate + Orthophosphate (R01826, EC 2.5.1.54). Catalysed by 3-deoxy-7-phosphoheptulonate synthase: aroF (RQP18_00630).
2. 2-Dehydro-3-deoxy-D-arabino-heptonate 7-phosphate => 3-Dehydroquinate. 2-Dehydro-3-deoxy-D-arabino-heptonate 7-phosphate <=> 3-Dehydroquinate + Orthophosphate (R03083, EC 4.2.3.4). Catalysed by 3-dehydroquinate synthase: aroB (RQP18_06980).
3. 3-Dehydroquinate => 3-Dehydroshikimate. 3-Dehydroquinate <=> 3-Dehydroshikimate + H2O (R03084, EC 4.2.1.10). Catalysed by 3-dehydroquinate dehydratase I: aroD (RQP18_02370).
4. 3-Dehydroshikimate => Shikimate. Shikimate + NADP+ <=> 3-Dehydroshikimate + NADPH + H+ (R02413, EC 1.1.1.25). Catalysed by shikimate dehydrogenase: aroE (RQP18_05955).
5. Shikimate => Shikimate 3-phosphate. Reaction R02412.
6. Shikimate 3-phosphate => 5-O-(1-Carboxyvinyl)-3-phosphoshikimate. Phosphoenolpyruvate + Shikimate 3-phosphate <=> Orthophosphate + 5-O-(1-Carboxyvinyl)-3-phosphoshikimate (R03460, EC 2.5.1.19). Catalysed by 3-phosphoshikimate 1-carboxyvinyltransferase: aroA (RQP18_06985).
7. 5-O-(1-Carboxyvinyl)-3-phosphoshikimate => Chorismate. 5-O-(1-Carboxyvinyl)-3-phosphoshikimate <=> Chorismate + Orthophosphate (R01714, EC 4.2.3.5). Catalysed by chorismate synthase: aroC (RQP18_06975).

## Glycolysis, core module involving three-carbon compounds (module M00002, complete in this genome)
1. Glycerone phosphate <=> D-Glyceraldehyde 3-phosphate. D-Glyceraldehyde 3-phosphate <=> Glycerone phosphate (R01015, EC 5.3.1.1). Catalysed by triosephosphate isomerase (TIM): tpiA (RQP18_02270).
2. D-Glyceraldehyde 3-phosphate <=> 3-Phospho-D-glyceroyl phosphate. D-Glyceraldehyde 3-phosphate + Orthophosphate + NAD+ <=> 3-Phospho-D-glyceroyl phosphate + NADH + H+ (R01061, EC 1.2.1.12). Catalysed by glyceraldehyde 3-phosphate dehydrogenase (phosphorylating): gap (RQP18_02260).
3. 3-Phospho-D-glyceroyl phosphate <=> 3-Phospho-D-glycerate. ATP + 3-Phospho-D-glycerate <=> ADP + 3-Phospho-D-glyceroyl phosphate (R01512, EC 2.7.2.3). Catalysed by phosphoglycerate kinase: pgk (RQP18_02265).
4. 3-Phospho-D-glycerate <=> 2-Phospho-D-glycerate. 2-Phospho-D-glycerate <=> 3-Phospho-D-glycerate (R01518, EC 5.4.2.12). Catalysed by 2,3-bisphosphoglycerate-independent phosphoglycerate mutase: gpmI (RQP18_02275).
5. 2-Phospho-D-glycerate <=> Phosphoenolpyruvate. 2-Phospho-D-glycerate <=> Phosphoenolpyruvate + H2O (R00658, EC 4.2.1.11). Catalysed by enolase 1/2/3: eno (RQP18_02280).
6. Phosphoenolpyruvate => Pyruvate. Reaction R00200.

## Formaldehyde assimilation, ribulose monophosphate pathway (module M00345, complete in this genome)
1. D-Ribulose 5-phosphate + Formaldehyde <=> D-arabino-Hex-3-ulose 6-phosphate (R05338, EC 4.1.2.43). Catalysed by 3-hexulose-6-phosphate synthase: hxlA (RQP18_10365).
2. D-arabino-Hex-3-ulose 6-phosphate <=> D-Fructose 6-phosphate (R05339, EC 5.3.1.27). Catalysed by 6-phospho-3-hexuloisomerase: hxlB (RQP18_10390).
3. D-Fructose 6-phosphate <=> D-Fructose 1,6-bisphosphate. ATP + D-Fructose 6-phosphate <=> ADP + D-Fructose 1,6-bisphosphate (R00756, EC 2.7.1.11). Catalysed by 6-phosphofructokinase 1: pfkA (RQP18_07750).
4. D-Fructose 1,6-bisphosphate <=> D-Glyceraldehyde 3-phosphate. Reaction R01068.

## Citrate cycle, first carbon oxidation, oxaloacetate => 2-oxoglutarate (module M00010, complete in this genome)
1. Oxaloacetate + Acetyl-CoA => Citrate. Citrate + CoA <=> Acetyl-CoA + H2O + Oxaloacetate (R00351, EC 2.3.3.5). Catalysed by 2-methylcitrate synthase: RQP18_07725.
2. Citrate => Isocitrate. Citrate <=> cis-Aconitate + H2O (R01325, EC 4.2.1.3). Catalysed by aconitate hydratase A / 2-methylisocitrate dehydratase: acnA (RQP18_07420), acnA (RQP18_11965). Then: Isocitrate <=> cis-Aconitate + H2O (R01900, EC 4.2.1.3). Catalysed by aconitate hydratase A / 2-methylisocitrate dehydratase: acnA. Alternatively: Citrate <=> Isocitrate (R01324, EC 4.2.1.3). Catalysed by aconitate hydratase A / 2-methylisocitrate dehydratase: acnA.
3. Isocitrate => 2-Oxoglutarate. Isocitrate + NADP+ <=> Oxalosuccinate + NADPH + H+ (R01899, EC 1.1.1.42). Catalysed by isocitrate dehydrogenase: icd (RQP18_07720). Then: Oxalosuccinate <=> 2-Oxoglutarate + CO2 (R00268, EC 1.1.1.42). Catalysed by isocitrate dehydrogenase: icd. Alternatively: Isocitrate + NADP+ <=> 2-Oxoglutarate + CO2 + NADPH + H+ (R00267, EC 1.1.1.42). Catalysed by isocitrate dehydrogenase: icd.

## Pentose phosphate pathway, non-oxidative phase, fructose-6P => ribose-5P (module M00007, complete in this genome)
1. D-Fructose 6-phosphate + D-Glyceraldehyde 3-phosphate <=> D-Erythrose 4-phosphate + D-Xylulose 5-phosphate. Reaction R01067.
2. D-Erythrose 4-phosphate + D-Fructose 6-phosphate <=> Sedoheptulose 7-phosphate + D-Glyceraldehyde 3-phosphate. Sedoheptulose 7-phosphate + D-Glyceraldehyde 3-phosphate <=> D-Erythrose 4-phosphate + D-Fructose 6-phosphate (R08575, EC 2.2.1.2). Catalysed by transaldolase: fsa (RQP18_10790).
3. Sedoheptulose 7-phosphate + D-Glyceraldehyde 3-phosphate <=> D-Ribose 5-phosphate + D-Xylulose 5-phosphate. Reaction R01641.
4. D-Xylulose 5-phosphate <=> D-Ribulose 5-phosphate. D-Ribulose 5-phosphate <=> D-Xylulose 5-phosphate (R01529, EC 5.1.3.1). Catalysed by ribulose-phosphate 3-epimerase: rpe (RQP18_04945).
5. D-Ribulose 5-phosphate <=> D-Ribose 5-phosphate. D-Ribose 5-phosphate <=> D-Ribulose 5-phosphate (R01056, EC 5.3.1.6). Catalysed by ribose 5-phosphate isomerase A: rpiA (RQP18_10370); ribose 5-phosphate isomerase B: rpiB (RQP18_03600), rpiB (RQP18_10750).

## Cysteine biosynthesis, serine => cysteine (module M00021, complete in this genome)
1. L-Serine => O-Acetyl-L-serine. L-Serine + Acetyl-CoA <=> O-Acetyl-L-serine + CoA (R00586, EC 2.3.1.30). Catalysed by serine O-acetyltransferase: cysE (RQP18_12570).
2. O-Acetyl-L-serine + Hydrogen sulfide => L-Cysteine. O-Acetyl-L-serine + Hydrogen sulfide <=> L-Cysteine + Acetate (R00897, EC 2.5.1.47). Catalysed by cysteine synthase: cysK (RQP18_09100), cysK (RQP18_12790).

## Proline biosynthesis, glutamate => proline (module M00015, complete in this genome)
1. L-Glutamate => L-Glutamyl 5-phosphate. ATP + L-Glutamate <=> ADP + L-Glutamyl 5-phosphate (R00239, EC 2.7.2.11). Catalysed by glutamate 5-kinase: proB (RQP18_10415).
2. L-Glutamyl 5-phosphate => L-Glutamate 5-semialdehyde. Reaction R03313.
3. L-Glutamate 5-semialdehyde => (S)-1-Pyrroline-5-carboxylate. L-Glutamate 5-semialdehyde <=> (S)-1-Pyrroline-5-carboxylate + H2O (R03314). Non-enzymatic.
4. (S)-1-Pyrroline-5-carboxylate => L-Proline. L-Proline + NADP+ <=> (S)-1-Pyrroline-5-carboxylate + NADPH + H+ (R01251, EC 1.5.1.2). Catalysed by pyrroline-5-carboxylate reductase: proC (RQP18_00535), proC (RQP18_01385).

## Lysine biosynthesis, acetyl-DAP pathway, aspartate => lysine (module M00525, partly present)
1. L-Aspartate => 4-Phospho-L-aspartate. Reaction R00480.
2. 4-Phospho-L-aspartate => L-Aspartate 4-semialdehyde. L-Aspartate 4-semialdehyde + Orthophosphate + NADP+ <=> 4-Phospho-L-aspartate + NADPH + H+ (R02291, EC 1.2.1.11). Catalysed by aspartate-semialdehyde dehydrogenase: RQP18_07305.
3. L-Aspartate 4-semialdehyde => (2S,4S)-4-Hydroxy-2,3,4,5-tetrahydrodipicolinate. L-Aspartate 4-semialdehyde + Pyruvate <=> (2S,4S)-4-Hydroxy-2,3,4,5-tetrahydrodipicolinate + H2O (R10147, EC 4.3.3.7). Catalysed by 4-hydroxy-tetrahydrodipicolinate synthase: dapA (RQP18_04020), dapA (RQP18_07300), dapA (RQP18_09895), hpaI (RQP18_12085).
4. (2S,4S)-4-Hydroxy-2,3,4,5-tetrahydrodipicolinate => 2,3,4,5-Tetrahydrodipicolinate. 2,3,4,5-Tetrahydrodipicolinate + NAD+ + H2O <=> (2S,4S)-4-Hydroxy-2,3,4,5-tetrahydrodipicolinate + NADH + H+ (R04198, EC 1.17.1.8). Catalysed by 4-hydroxy-tetrahydrodipicolinate reductase: dapB (RQP18_07295). Alternatively: 2,3,4,5-Tetrahydrodipicolinate + NADP+ + H2O <=> (2S,4S)-4-Hydroxy-2,3,4,5-tetrahydrodipicolinate + NADPH + H+ (R04199, EC 1.17.1.8). Catalysed by 4-hydroxy-tetrahydrodipicolinate reductase: dapB.
5. 2,3,4,5-Tetrahydrodipicolinate => N-Acetyl-L-2-amino-6-oxopimelate. 2,3,4,5-Tetrahydrodipicolinate + Acetyl-CoA + H2O <=> N-Acetyl-L-2-amino-6-oxopimelate + CoA (R04364, EC 2.3.1.89). Catalysed by tetrahydrodipicolinate N-acetyltransferase: dapD (RQP18_07290).
6. N-Acetyl-L-2-amino-6-oxopimelate => N6-Acetyl-LL-2,6-diaminoheptanedioate. Reaction R04467.
7. N6-Acetyl-LL-2,6-diaminoheptanedioate => LL-2,6-Diaminoheptanedioate. Reaction R02733.
8. LL-2,6-Diaminoheptanedioate => meso-2,6-Diaminoheptanedioate. Reaction R02735.
9. meso-2,6-Diaminoheptanedioate => L-Lysine. meso-2,6-Diaminoheptanedioate <=> L-Lysine + CO2 (R00451, EC 4.1.1.20). Catalysed by diaminopimelate decarboxylase: lysA (RQP18_07275).

## Histidine biosynthesis, PRPP => histidine (module M00026, partly present)
1. 5-Phospho-alpha-D-ribose 1-diphosphate => 1-(5-Phospho-D-ribosyl)-ATP. 1-(5-Phospho-D-ribosyl)-ATP + Diphosphate <=> ATP + 5-Phospho-alpha-D-ribose 1-diphosphate (R01071, EC 2.4.2.17). Catalysed by ATP phosphoribosyltransferase: hisG (RQP18_12650).
2. 1-(5-Phospho-D-ribosyl)-ATP => Phosphoribosyl-AMP. 1-(5-Phospho-D-ribosyl)-ATP + H2O <=> Phosphoribosyl-AMP + Diphosphate (R04035, EC 3.6.1.31). Catalysed by phosphoribosyl-AMP cyclohydrolase / phosphoribosyl-ATP pyrophosphohydrolase: hisIE (RQP18_12685).
3. Phosphoribosyl-AMP => 5-(5-Phospho-D-ribosylaminoformimino)-1-(5-phosphoribosyl)-imidazole-4-carboxamide. Phosphoribosyl-AMP + H2O <=> 5-(5-Phospho-D-ribosylaminoformimino)-1-(5-phosphoribosyl)-imidazole-4-carboxamide (R04037, EC 3.5.4.19). Catalysed by phosphoribosyl-AMP cyclohydrolase / phosphoribosyl-ATP pyrophosphohydrolase: hisIE.
4. 5-(5-Phospho-D-ribosylaminoformimino)-1-(5-phosphoribosyl)-imidazole-4-carboxamide <=> N-(5'-Phospho-D-1'-ribulosylformimino)-5-amino-1-(5''-phospho-D-ribosyl)-4-imidazolecarboxamide (R04640, EC 5.3.1.16). Catalysed by phosphoribosylformimino-5-aminoimidazole carboxamide ribotide isomerase: hisA (RQP18_12675).
5. N-(5'-Phospho-D-1'-ribulosylformimino)-5-amino-1-(5''-phospho-D-ribosyl)-4-imidazolecarboxamide => D-erythro-1-(Imidazol-4-yl)glycerol 3-phosphate. N-(5'-Phospho-D-1'-ribulosylformimino)-5-amino-1-(5''-phospho-D-ribosyl)-4-imidazolecarboxamide + L-Glutamine <=> D-erythro-1-(Imidazol-4-yl)glycerol 3-phosphate + 1-(5'-Phosphoribosyl)-5-amino-4-imidazolecarboxamide + L-Glutamate (R04558, EC 4.3.2.10). Catalysed by imidazole glycerol-phosphate synthase subunit HisF: hisF (RQP18_12680); imidazole glycerol-phosphate synthase subunit HisH: hisH (RQP18_12670).
6. D-erythro-1-(Imidazol-4-yl)glycerol 3-phosphate => 3-(Imidazol-4-yl)-2-oxopropyl phosphate. Reaction R03457.
7. 3-(Imidazol-4-yl)-2-oxopropyl phosphate => L-Histidinol phosphate. Reaction R03243.
8. L-Histidinol phosphate => L-Histidinol. Reaction R03013.
9. L-Histidinol => L-Histidinal. L-Histidinol + NAD+ <=> L-Histidinal + NADH + H+ (R03012, EC 1.1.1.23). Catalysed by histidinol dehydrogenase: hisD (RQP18_12655).
10. L-Histidinal => L-Histidine. L-Histidinal + H2O + NAD+ <=> L-Histidine + NADH + H+ (R01163, EC 1.1.1.23). Catalysed by histidinol dehydrogenase: hisD.

## Urea cycle (module M00029, partly present)
1. Ammonia => Carbamoyl phosphate. Reaction R00149.
2. Carbamoyl phosphate + L-Ornithine => L-Citrulline. Carbamoyl phosphate + L-Ornithine <=> Orthophosphate + L-Citrulline (R01398, EC 2.1.3.3). Catalysed by ornithine carbamoyltransferase: argF (RQP18_00615).
3. L-Citrulline + L-Aspartate => N-(L-Arginino)succinate. Reaction R01954.
4. N-(L-Arginino)succinate => L-Arginine + Fumarate. N-(L-Arginino)succinate <=> Fumarate + L-Arginine (R01086, EC 4.3.2.1). Catalysed by argininosuccinate lyase: argH (RQP18_06580).
5. L-Arginine => L-Ornithine + Urea. L-Arginine + H2O <=> L-Ornithine + Urea (R00551, EC 3.5.3.1). Catalysed by arginase: rocF (RQP18_01465).

## Threonine biosynthesis, aspartate => homoserine => threonine (module M00018, partly present)
1. L-Aspartate => 4-Phospho-L-aspartate. Reaction R00480.
2. 4-Phospho-L-aspartate => L-Aspartate 4-semialdehyde. Reaction R02291 (RQP18_07305), as in step 2 of module M00525.
3. L-Aspartate 4-semialdehyde => L-Homoserine. Reaction R01773 or R01775.
4. L-Homoserine => O-Phospho-L-homoserine. ATP + L-Homoserine <=> ADP + O-Phospho-L-homoserine (R01771, EC 2.7.1.39). Catalysed by homoserine kinase: thrB (RQP18_05870).
5. O-Phospho-L-homoserine => L-Threonine. O-Phospho-L-homoserine + H2O <=> L-Threonine + Orthophosphate (R01466, EC 4.2.3.1). Catalysed by threonine synthase: thrC (RQP18_05865), RQP18_09850.

## Isoleucine biosynthesis, pyruvate => 2-oxobutanoate (module M00535, partly present)
1. Pyruvate => (R)-2-Methylmalate. Reaction R07399.
2. (R)-2-Methylmalate => 2-Methylmaleate. (R)-2-Methylmalate <=> 2-Methylmaleate + H2O (R03896, EC 4.2.1.35). Catalysed by 3-isopropylmalate/(R)-2-methylmalate dehydratase large subunit: leuC (RQP18_04530); 3-isopropylmalate/(R)-2-methylmalate dehydratase small subunit: leuD (RQP18_04535).
3. 2-Methylmaleate => D-erythro-3-Methylmalate. 2-Methylmaleate + H2O <=> D-erythro-3-Methylmalate (R03898, EC 4.2.1.35). Catalysed by 3-isopropylmalate/(R)-2-methylmalate dehydratase large subunit: leuC; 3-isopropylmalate/(R)-2-methylmalate dehydratase small subunit: leuD.
4. D-erythro-3-Methylmalate => 2-Oxobutanoate. 2-Oxobutanoate + CO2 + NADH + H+ <=> D-erythro-3-Methylmalate + NAD+ (R00994, EC 1.1.1.85). Catalysed by 3-isopropylmalate dehydrogenase: leuB (RQP18_04525).

## Further reactions
N-Succinyl-LL-2,6-diaminoheptanedioate => LL-2,6-Diaminoheptanedioate. N-Succinyl-LL-2,6-diaminoheptanedioate + H2O <=> Succinate + LL-2,6-Diaminoheptanedioate (R02734, EC 3.5.1.18). Catalysed by succinyl-diaminopimelate desuccinylase: pepV (RQP18_08185).
L-Homoserine => O-Succinyl-L-homoserine. Succinyl-CoA + L-Homoserine <=> CoA + O-Succinyl-L-homoserine (R01777, EC 2.3.1.46). Catalysed by homoserine O-succinyltransferase/O-acetyltransferase: metA (RQP18_00640).
L-Cystathionine => L-Homocysteine. L-Cystathionine + H2O <=> L-Homocysteine + Ammonia + Pyruvate (R01286, EC 4.4.1.13). Catalysed by cysteine-S-conjugate beta-lyase: RQP18_05430; cysteine-S-conjugate beta-lyase: RQP18_02700, RQP18_08165, RQP18_11810.
L-Methionine => S-Adenosyl-L-methionine. Orthophosphate + Diphosphate + S-Adenosyl-L-methionine <=> ATP + L-Methionine + H2O (R00177, EC 2.5.1.6). Catalysed by S-adenosylmethionine synthetase: metK (RQP18_08280).
S-Adenosyl-L-methionine <=> S-Adenosyl-L-homocysteine (R10404, EC 2.1.1.-). Catalysed by putative AdoMet-dependent methyltransferase: RQP18_05425.
Chorismate => Anthranilate. Chorismate + Ammonia <=> Anthranilate + Pyruvate + H2O (R00985, EC 4.1.3.27). Catalysed by anthranilate synthase component I: trpE (RQP18_08600).
Chorismate => Anthranilate. Chorismate + L-Glutamine <=> Anthranilate + Pyruvate + L-Glutamate (R00986, EC 4.1.3.27). Catalysed by anthranilate synthase component I: trpE.
1-(2-Carboxyphenylamino)-1-deoxy-D-ribulose 5-phosphate => Indoleglycerol phosphate. 1-(2-Carboxyphenylamino)-1-deoxy-D-ribulose 5-phosphate <=> Indoleglycerol phosphate + CO2 + H2O (R03508, EC 4.1.1.48). Catalysed by indole-3-glycerol phosphate synthase: trpC (RQP18_02710).
Indoleglycerol phosphate => L-Tryptophan. L-Serine + Indoleglycerol phosphate <=> L-Tryptophan + D-Glyceraldehyde 3-phosphate + H2O (R02722, EC 4.2.1.20). Catalysed by tryptophan synthase alpha chain: trpA (RQP18_02725).
3-Phospho-D-glycerate <=> 3-Phosphonooxypyruvate. 3-Phospho-D-glycerate + NAD+ <=> 3-Phosphonooxypyruvate + NADH + H+ (R01513, EC 1.1.1.95). Catalysed by D-3-phosphoglycerate dehydrogenase / 2-oxoglutarate reductase: serA (RQP18_00805).
Pyruvate => Oxaloacetate. ATP + Pyruvate + HCO3- <=> ADP + Orthophosphate + Oxaloacetate (R00344, EC 6.4.1.1). Catalysed by pyruvate carboxylase: RQP18_04595.
3-Methyl-2-oxobutanoic acid => alpha-Isopropylmalate. alpha-Isopropylmalate + CoA <=> Acetyl-CoA + 3-Methyl-2-oxobutanoic acid + H2O (R01213, EC 2.3.3.13). Catalysed by 2-isopropylmalate synthase: RQP18_04520.
alpha-Isopropylmalate => (2R,3S)-3-Isopropylmalate. (2R,3S)-3-Isopropylmalate <=> alpha-Isopropylmalate (R10170, EC 4.2.1.33). Catalysed by 3-isopropylmalate/(R)-2-methylmalate dehydratase large subunit: leuC; 3-isopropylmalate/(R)-2-methylmalate dehydratase small subunit: leuD.
(2R,3S)-3-Isopropylmalate => 4-Methyl-2-oxopentanoate. (2R,3S)-3-Isopropylmalate + NAD+ <=> 4-Methyl-2-oxopentanoate + CO2 + NADH + H+ (R10052, EC 1.1.1.85). Catalysed by 3-isopropylmalate dehydrogenase: leuB.
L-Glutamate => L-Glutamine. ATP + L-Glutamate + Ammonia <=> ADP + Orthophosphate + L-Glutamine (R00253, EC 6.3.1.2). Catalysed by glutamine synthetase: glnA (RQP18_00770), glnA (RQP18_11650).
L-Glutamine => L-Glutamate. 2 L-Glutamate + NADP+ <=> L-Glutamine + 2-Oxoglutarate + NADPH + H+ (R00114, EC 1.4.1.13). Catalysed by glutamate synthase (NADPH) large chain: gltB (RQP18_11180).
Glycine <=> L-Serine. 5,10-Methylenetetrahydrofolate + Glycine + H2O <=> Tetrahydrofolate + L-Serine (R00945, EC 2.1.2.1). Catalysed by glycine hydroxymethyltransferase: glyA (RQP18_10740).
(S)-1-Pyrroline-5-carboxylate => L-Proline. L-Proline + NAD+ <=> (S)-1-Pyrroline-5-carboxylate + NADH + H+ (R01248, EC 1.5.1.2). Catalysed by pyrroline-5-carboxylate reductase: proC.
O-Phospho-L-serine => L-Cysteine. O-Phospho-L-serine + Hydrogen sulfide <=> L-Cysteine + Orthophosphate (R07274, EC 2.5.1.47). Catalysed by cysteine synthase: cysK.
L-Histidinol => L-Histidine. L-Histidinol + 2 NAD+ + H2O <=> L-Histidine + 2 NADH + 2 H+ (R01158, EC 1.1.1.23). Catalysed by histidinol dehydrogenase: hisD.

## Modules complete in this genome
Valine/isoleucine biosynthesis, pyruvate => valine / 2-oxobutanoate => isoleucine (M00019)
Cysteine biosynthesis, serine => cysteine (M00021)
Shikimate pathway, phosphoenolpyruvate + erythrose-4P => chorismate (M00022)
Formaldehyde assimilation, ribulose monophosphate pathway (M00345)
Citrate cycle, first carbon oxidation, oxaloacetate => 2-oxoglutarate (M00010)
Glycolysis, core module involving three-carbon compounds (M00002)
Pentose phosphate pathway, non-oxidative phase, fructose-6P => ribose-5P (M00007)
Proline biosynthesis, glutamate => proline (M00015)
Isoleucine biosynthesis, threonine => 2-oxobutanoate => isoleucine (M00570)
Pentose phosphate pathway, archaea, fructose-6P => ribose-5P (M00580)
Leucine biosynthesis, 2-oxoisovalerate => 2-oxoisocaproate (M00432)
